Cardiolipin Biosynthesis CL(15:0/15:0/i-18:0/i-18:0) (SMP0204615)

Organism: Homo sapiens
Category: Metabolic

Summary
Cardiolipin (CL) is an important component of the inner mitochondrial membrane where it constitutes about 20% of the total lipid composition. It is essential for the optimal function of numerous enzymes that are involved in mitochondrial energy metabolism (Wikipedia). Cardiolipin biosynthesis occurs mainly in the mitochondria, but there also exists an alternative synthesis route for CDP-diacylglycerol that takes place in the endoplasmic reticulum. This second route may supplement this pathway. All membrane-localized enzymes are coloured dark green in the image. First, dihydroxyacetone phosphate (or glycerone phosphate) from glycolysis is used by the cytosolic enzyme glycerol-3-phosphate dehydrogenase [NAD(+)] to synthesize sn-glycerol 3-phosphate. Second, the mitochondrial outer membrane enzyme glycerol-3-phosphate acyltransferase esterifies an acyl-group to the sn-1 position of sn-glycerol 3-phosphate to form 1-acyl-sn-glycerol 3-phosphate (lysophosphatidic acid or LPA). Third, the enzyme 1-acyl-sn-glycerol-3-phosphate acyltransferase converts LPA into phosphatidic acid (PA or 1,2-diacyl-sn-glycerol 3-phosphate) by esterifying an acyl-group to the sn-2 position of the glycerol backbone. PA is then transferred to the inner mitochondrial membrane to continue cardiolipin synthesis. Fourth, magnesium-dependent phosphatidate cytidylyltransferase catalyzes the conversion of PA into CDP-diacylglycerol. Fifth, CDP-diacylglycerol--glycerol-3-phosphate 3-phosphatidyltransferase synthesizes phosphatidylglycerophosphate (PGP). Sixth, phosphatidylglycerophosphatase and protein-tyrosine phosphatase dephosphorylates PGP to form phosphatidylglycerol (PG). Last, cardiolipin synthase catalyzes the synthesis of cardiolipin by transferring a phosphatidyl group from a second CDP-diacylglycerol to PG. It requires a divalent metal cation cofactor.

Proteins
Glycerol-3-phosphate dehydrogenase [NAD(+)], cytoplasmic (GPD1, P21695); 1-Acyl-sn-glycerol-3-phosphate acyltransferase epsilon (AGPAT5, Q9NUQ2); Phosphatidate cytidylyltransferase 2 (CDS2, O95674); CDP-diacylglycerol--glycerol-3-phosphate 3-phosphatidyltransferase, mitochondrial (PGS1, Q32NB8); Phosphatidylglycerophosphatase and protein-tyrosine phosphatase 1 (PTPMT1, Q8WUK0); Cardiolipin synthase (CRLS1, Q9UJA2); Glycerol-3-phosphate acyltransferase

Genes in the diagram
GPAM

Metabolites
CDP-DG(15:0/15:0); CDP-DG(i-18:0/i-18:0); Coenzyme A; Cytidine monophosphate; Cytidine triphosphate; Dihydroxyacetone phosphate; Glycerol 3-phosphate; Hydrogen Ion; LysoPA(15:0/0:0); NAD; NADH; PA(15:0/15:0); Pentadecanoyl-CoA; PG(16:0/16:0); PGP(15:0/15:0); Phosphate; Pyrophosphate; Water

Reactions among these elements
1. Dihydroxyacetone phosphate + NADH => Glycerol 3-phosphate + NAD; catalyst: Glycerol-3-phosphate dehydrogenase [NAD(+)], cytoplasmic (GPD1)
2. CDP-DG(15:0/15:0) + Glycerol 3-phosphate => PGP(15:0/15:0) + Cytidine monophosphate; catalyst: CDP-diacylglycerol--glycerol-3-phosphate 3-phosphatidyltransferase, mitochondrial
3. Pentadecanoyl-CoA + Glycerol 3-phosphate => Coenzyme A + LysoPA(15:0/0:0); catalyst: Glycerol-3-phosphate acyltransferase (GPAM), glycerol-3-phosphate acyltransferase
4. LysoPA(15:0/0:0) + Pentadecanoyl-CoA => Coenzyme A + PA(15:0/15:0); catalyst: 1-Acyl-sn-glycerol-3-phosphate acyltransferase epsilon

References
PMID 16678169, PMID 21173190, PMID 22409430, PMID 16460752, PMID 24549054, PMID 7772607, PMID 14702039, PMID 17974005